cholesterol degradation to androstenedione I (cholesterol oxidase) in an organism or community that the file does not name
Subsystem of GCA_000018045.1 (dienerlab/2026_strain_course), a genome-scale metabolic model of an organism or community that the file does not name. It holds 41 reactions and 7 genes.

1. Succinyl-CoA:acetyl-CoA C-acyltransferase (rxn00598_c0), EC 2.3.1.16, 2.3.1.9
   CoA + 3-Oxoadipyl-CoA -> Acetyl-CoA + Succinyl-CoA  (cytosol)
   Genes: CP000822_1_154 or CP000822_1_3508 or CP000822_1_369 or CP000822_1_457

2. acetyl-CoA:propanoyl-CoA 2-C-acetyltransferase (rxn00676_c0), EC 2.3.1.16, 2.3.1.9
   Acetyl-CoA + Propionyl-CoA <-> CoA + 2-Methylacetoacetyl-CoA  (cytosol)
   Genes: CP000822_1_154 or CP000822_1_3508 or CP000822_1_369 or CP000822_1_457

3. butanoyl-CoA:acetyl-CoA C-butanoyltransferase (rxn00874_c0), EC 2.3.1.16, 2.3.1.9
   Acetyl-CoA + Butyryl-CoA <-> CoA + 3-Oxohexanoyl-CoA  (cytosol)
   Genes: CP000822_1_154 or CP000822_1_3508 or CP000822_1_369 or CP000822_1_457

4. (S)-Hydroxyhexanoyl-CoA:NAD+ oxidoreductase (rxn03249_c0), EC 1.1.1.35
   NAD + (S)-Hydroxyhexanoyl-CoA <-> H+ + NADH + 3-Oxohexanoyl-CoA  (cytosol)
   Genes: CP000822_1_155 or CP000822_1_370 or CP000822_1_722

5. Octanoyl-CoA:acetyl-CoA C-acyltransferase (rxn02680_c0), EC 2.3.1.16, 2.3.1.9
   Acetyl-CoA + Octanoyl-CoA <-> CoA + 3-Oxodecanoyl-CoA  (cytosol)
   Genes: CP000822_1_154 or CP000822_1_3508 or CP000822_1_369 or CP000822_1_457

6. (S)-Hydroxydecanoyl-CoA:NAD+ oxidoreductase (rxn03244_c0), EC 1.1.1.35
   NAD + (S)-Hydroxydecanoyl-CoA <-> H+ + NADH + 3-Oxodecanoyl-CoA  (cytosol)
   Genes: CP000822_1_155 or CP000822_1_370 or CP000822_1_722

7. myristoyl-CoA:acetylCoA C-myristoyltransferase (rxn02804_c0), EC 2.3.1.16, 2.3.1.9
   Acetyl-CoA + Myristoyl-CoA <-> CoA + 3-Oxopalmitoyl-CoA  (cytosol)
   Genes: CP000822_1_154 or CP000822_1_3508 or CP000822_1_369 or CP000822_1_457

8. (S)-3-Hydroxyhexadecanoyl-CoA:NAD+ oxidoreductase (rxn03239_c0), EC 1.1.1.35
   NAD + (S)-3-Hydroxyhexadecanoyl-CoA <-> H+ + NADH + 3-Oxopalmitoyl-CoA  (cytosol)
   Genes: CP000822_1_155 or CP000822_1_370 or CP000822_1_722

9. Decanoyl-CoA:acetyl-CoA C-acyltransferase (rxn03243_c0), EC 2.3.1.16, 2.3.1.9
   Acetyl-CoA + Decanoyl-CoA <-> CoA + 3-Oxododecanoyl-CoA  (cytosol)
   Genes: CP000822_1_154 or CP000822_1_3508 or CP000822_1_369 or CP000822_1_457

10. (S)-3-Hydroxydodecanoyl-CoA:NAD+ oxidoreductase (rxn03242_c0), EC 1.1.1.35
   NAD + (S)-3-Hydroxydodecanoyl-CoA <-> H+ + NADH + 3-Oxododecanoyl-CoA  (cytosol)
   Genes: CP000822_1_155 or CP000822_1_370 or CP000822_1_722

11. Hexanoyl-CoA:acetyl-CoA C-acyltransferase (rxn03248_c0), EC 2.3.1.16, 2.3.1.9
   Acetyl-CoA + Hexanoyl-CoA <-> CoA + 3-Oxooctanoyl-CoA  (cytosol)
   Genes: CP000822_1_154 or CP000822_1_3508 or CP000822_1_369 or CP000822_1_457

12. (S)-Hydroxyoctanoyl-CoA:NAD+ oxidoreductase (rxn03246_c0), EC 1.1.1.35
   NAD + (S)-Hydroxyoctanoyl-CoA <-> H+ + NADH + 3-Oxooctanoyl-CoA  (cytosol)
   Genes: CP000822_1_155 or CP000822_1_370 or CP000822_1_722

13. rxn03796 (rxn03796_c0), EC 2.3.1.16, 2.3.1.9
   CoA + Benzoyl acetyl-CoA <-> H+ + Acetyl-CoA + Benzoyl-CoA  (cytosol)
   Genes: CP000822_1_154 or CP000822_1_3508 or CP000822_1_369 or CP000822_1_457

14. Acyl-CoA:acetyl-CoA C-acyltransferase (rxn05831_c0), EC 2.3.1.16, 2.3.1.9
   Acetyl-CoA + Acyl-CoA <-> CoA + 3-Oxoacyl-CoA  (cytosol)
   Genes: CP000822_1_154 or CP000822_1_3508 or CP000822_1_369 or CP000822_1_457

15. (3S)-3-Hydroxyacyl-CoA:NAD+ oxidoreductase (rxn06037_c0), EC 1.1.1.35
   NAD + (S)-3-Hydroxyacyl-CoA <-> H+ + NADH + 3-Oxoacyl-CoA  (cytosol)
   Genes: CP000822_1_155 or CP000822_1_370 or CP000822_1_722

16. Lauroyl-CoA:acetyl-CoA C-acyltransferase (rxn06510_c0), EC 2.3.1.16, 2.3.1.9
   Acetyl-CoA + Lauroyl-CoA <-> CoA + 3-Oxotetradecanoyl-CoA  (cytosol)
   Genes: CP000822_1_154 or CP000822_1_3508 or CP000822_1_369 or CP000822_1_457

17. (S)-3-Hydroxytetradecanoyl-CoA:NAD+ oxidoreductase (rxn06777_c0), EC 1.1.1.35
   H+ + NADH + 3-Oxotetradecanoyl-CoA -> NAD + (S)-3-Hydroxytetradecanoyl-CoA  (cytosol)
   Genes: CP000822_1_155 or CP000822_1_370 or CP000822_1_722

18. rxn07681 (rxn07681_c0), EC 2.3.1.16, 2.3.1.9
   Acetyl-CoA + OPC6-CoA <-> CoA + 3-Oxo-OPC8-CoA  (cytosol)
   Genes: CP000822_1_154 or CP000822_1_3508 or CP000822_1_369 or CP000822_1_457

19. rxn07680 (rxn07680_c0), EC 1.1.1.35
   NAD + 3-Hydroxy-OPC8-CoA <-> H+ + NADH + 3-Oxo-OPC8-CoA  (cytosol)
   Genes: CP000822_1_155 or CP000822_1_370 or CP000822_1_722

20. rxn07685 (rxn07685_c0), EC 2.3.1.16, 2.3.1.9
   Acetyl-CoA + OPC4-CoA <-> CoA + 3-Oxo-OPC6-CoA  (cytosol)
   Genes: CP000822_1_154 or CP000822_1_3508 or CP000822_1_369 or CP000822_1_457

21. rxn07684 (rxn07684_c0), EC 1.1.1.35
   NAD + 3-Hydroxy-OPC6-CoA <-> H+ + NADH + 3-Oxo-OPC6-CoA  (cytosol)
   Genes: CP000822_1_155 or CP000822_1_370 or CP000822_1_722

22. rxn07689 (rxn07689_c0), EC 2.3.1.16, 2.3.1.9
   Acetyl-CoA + (+)-7-Isojasmonic acid CoA <-> CoA + 3-Oxo-OPC4-CoA  (cytosol)
   Genes: CP000822_1_154 or CP000822_1_3508 or CP000822_1_369 or CP000822_1_457

23. rxn07688 (rxn07688_c0), EC 1.1.1.35
   NAD + 3-Hydroxy-OPC4-CoA <-> H+ + NADH + 3-Oxo-OPC4-CoA  (cytosol)
   Genes: CP000822_1_155 or CP000822_1_370 or CP000822_1_722

24. rxn07727 (rxn07727_c0), EC 2.3.1.16, 2.3.1.9
   Acetyl-CoA + (4Z,7Z,10Z,13Z,16Z,19Z)-Docosahexaenoyl-CoA <-> CoA + (6Z,9Z,12Z,15Z,18Z,21Z)-3-Oxotetracosahexa-6,9,12,15,18,21-enoyl-CoA  (cytosol)
   Genes: CP000822_1_154 or CP000822_1_3508 or CP000822_1_369 or CP000822_1_457

25. rxn07743 (rxn07743_c0), EC 2.3.1.16, 2.3.1.9
   Acetyl-CoA + (4Z,7Z,10Z,13Z,16Z)-Docosapentaenoyl-CoA <-> CoA + (6Z,9Z,12Z,15Z,18Z)-3-Oxotetracosapenta-6,9,12,15,18-enoyl-CoA  (cytosol)
   Genes: CP000822_1_154 or CP000822_1_3508 or CP000822_1_369 or CP000822_1_457

26. 7-methyl-3-oxo-6-octenoyl-CoA:acetyl-CoA C-acyltransferase (rxn07880_c0), EC 2.3.1.16, 2.3.1.9
   CoA + 7-Methyl-3-oxo-6-octenoyl-CoA <-> Acetyl-CoA + 5-Methylhex-4-enoyl-CoA  (cytosol)
   Genes: CP000822_1_154 or CP000822_1_3508 or CP000822_1_369 or CP000822_1_457

27. 3-methylcrotonyl-CoA:acetyl-CoA C-acyltransferase (rxn07884_c0), EC 2.3.1.16, 2.3.1.9
   CoA + 5-Methyl-3-oxo-4-hexenoyl-CoA <-> H+ + Acetyl-CoA + Dimethylacryloyl-CoA  (cytosol)
   Genes: CP000822_1_154 or CP000822_1_3508 or CP000822_1_369 or CP000822_1_457

28. (S)-3-Hydroxybutanoyl-CoA:NAD+ oxidoreductase (rxn01451_c0), EC 1.1.1.35
   NAD + (S)-3-Hydroxybutyryl-CoA <-> H+ + NADH + Acetoacetyl-CoA  (cytosol)
   Genes: CP000822_1_155 or CP000822_1_370 or CP000822_1_722

29. 3alpha,7alpha,24-trihydroxy-5beta-cholestanoyl-CoA:NAD+ oxidoreductase (rxn03287_c0), EC 1.1.1.35
   NAD + 3alpha,7alpha,24-Trihydroxy-5beta-cholestanoyl-CoA <-> H+ + NADH + 3alpha,7alpha-Dihydroxy-5beta-24-oxocholestanoyl-CoA  (cytosol)
   Genes: CP000822_1_155 or CP000822_1_370 or CP000822_1_722

30. acetyl-CoA C-acyltransferase, putative / 3-ketoacyl-CoA thiolase, putative (rxn03288_c0), EC 2.3.1.16, 2.3.1.9
   CoA + 3alpha,7alpha-Dihydroxy-5beta-24-oxocholestanoyl-CoA -> Propionyl-CoA + Chenodeoxyglycocholoyl-CoA  (cytosol)
   Genes: CP000822_1_154 or CP000822_1_3508 or CP000822_1_369 or CP000822_1_457

31. 3alpha,7alpha,12alpha-trihydroxy-5beta-cholanoyl-CoA:propanoyl-CoA C-acyltransferase (rxn02639_c0), EC 2.3.1.176
   Propionyl-CoA + Choloyl-CoA <-> CoA + 3alpha,7alpha,12alpha-Trihydroxy-5beta-24-oxocholestanoyl-CoA  (cytosol)
   Genes: CP000822_1_154 or CP000822_1_3508 or CP000822_1_457

32. 3alpha,7alpha,12alpha,24-tetrahydroxy-5beta-cholestanoyl-CoA:NAD+ oxidoreductase (rxn03289_c0), EC 1.1.1.35
   NAD + 3alpha,7alpha,12alpha,24-Tetrahydroxy-5beta-cholestanoyl-CoA <-> H+ + NADH + 3alpha,7alpha,12alpha-Trihydroxy-5beta-24-oxocholestanoyl-CoA  (cytosol)
   Genes: CP000822_1_155 or CP000822_1_370 or CP000822_1_722

33. 3alpha,7alpha,12alpha,24-tetrahydroxy-5beta-cholestanoyl-CoA:NAD+ oxidoreductase (rxn15495_c0), EC 1.1.1.35
   NAD + (24R,25R)-3alpha,7alpha,12alpha,24-Tetrahydroxy-5beta-cholestan-26- oyl-CoA <-> H+ + NADH + 3alpha,7alpha,12alpha-Trihydroxy-5beta-24-oxocholestanoyl-CoA  (cytosol)
   Genes: CP000822_1_155 or CP000822_1_370 or CP000822_1_722

34. 4,8,12-Trimethyltridecanoyl-CoA:propanoyl-CoA C2-4,8,12-trimethyltridecanoyltransferase (rxn03636_c0), EC 2.3.1.176
   Propionyl-CoA + 4,8,12-Trimethyltridecanoyl-CoA <-> CoA + 3-Oxopristanoyl-CoA  (cytosol)
   Genes: CP000822_1_154 or CP000822_1_3508 or CP000822_1_457

35. Propanoyl-CoA:acetyl-CoA C-acyltransferase (rxn14138_c0), EC 2.3.1.176
   Propionyl-CoA + Chenodeoxycholoyl-CoA <-> CoA + 3alpha,7alpha-Dihydroxy-5beta-24-oxocholestanoyl-CoA  (cytosol)
   Genes: CP000822_1_154 or CP000822_1_3508 or CP000822_1_457

36. (3S)-3-Hydroxyacyl-CoA:NAD+ oxidoreductase (rxn03860_c0), EC 1.1.1.35
   NAD + (Hydroxymethylphenyl)succinyl-CoA <-> H+ + NADH + Benzoylsuccinyl-CoA  (cytosol)
   Genes: CP000822_1_155 or CP000822_1_370 or CP000822_1_722

37. (S)-3-hydroxyacyl-CoA:NAD+ oxidoreductase (rxn04750_c0), EC 1.1.1.35
   H+ + NADH + 3-Oxoadipyl-CoA -> NAD + (3S)-3-Hydroxyadipyl-CoA  (cytosol)
   Genes: CP000822_1_155 or CP000822_1_370 or CP000822_1_722

38. 3-hydroxy-5-methylhex-4-enoyl-CoA:NAD+ oxidoreductase (rxn07883_c0), EC 1.1.1.35
   NAD + 3-Hydroxy-5-methylhex-4-enoyl-CoA <-> H+ + NADH + 5-Methyl-3-oxo-4-hexenoyl-CoA  (cytosol)
   Genes: CP000822_1_155 or CP000822_1_370 or CP000822_1_722

39. 3-hydroxyacyl-CoA dehydrogenase (3-oxooctadecanoyl-CoA) (rxn08700_c0), EC 1.1.1.35
   NAD + (S)-3-Hydroxyoctadecanoyl-CoA -> H+ + NADH + 3-Oxostearoyl-CoA  (cytosol)
   Genes: CP000822_1_155 or CP000822_1_370 or CP000822_1_722

40. 3-ketoacyl-CoA thiolase (rxn08767_c0), EC 2.3.1.16, 2.3.1.9
   CoA + 3-Oxostearoyl-CoA -> H+ + Acetyl-CoA + Palmitoyl-CoA  (cytosol)
   Genes: CP000822_1_154 or CP000822_1_3508 or CP000822_1_369 or CP000822_1_457

41. 3-Hydroxy-2-methylpropanoate:NAD+ oxidoreductase (rxn15510_c0), EC 1.1.1.35
   NAD + (2R)-3-hydroxy-2-methylpropanoate <-> H+ + NADH + (2S)-2-methyl-3-oxopropanoate  (cytosol)
   Genes: CP000822_1_155 or CP000822_1_370 or CP000822_1_722

Genes: CP000822_1_154, CP000822_1_3508, CP000822_1_369, CP000822_1_457, CP000822_1_155, CP000822_1_370, CP000822_1_722